A KEGG organism pathway
Organism: Burkholderia cenocepacia J2315 (Prokaryotes > Bacteria > Betaproteobacteria > Burkholderia)
The steps and any description are KEGG's general ones. This genome's genes are matched to them by orthology.

Reaction sequence 1:
1. Hydroxyproline <=> cis-4-Hydroxy-D-proline (R03296, EC 5.1.1.8). Catalysed by 4-hydroxyproline epimerase: BCAM1267.
2. cis-4-Hydroxy-D-proline => 1-Pyrroline-4-hydroxy-2-carboxylate. cis-4-Hydroxy-D-proline + Acceptor <=> 1-Pyrroline-4-hydroxy-2-carboxylate + Reduced acceptor (R11428, EC 1.5.99.-). Catalysed by D-hydroxyproline dehydrogenase subunit beta: BCAM1268; D-hydroxyproline dehydrogenase subunit alpha: BCAM1269; D-hydroxyproline dehydrogenase subunit gamma: BCAM1268a, BCAS0164.
3. 1-Pyrroline-4-hydroxy-2-carboxylate => 2,5-Dioxopentanoate. 1-Pyrroline-4-hydroxy-2-carboxylate + H2O <=> 2,5-Dioxopentanoate + Ammonia (R02280, EC 3.5.4.22). Catalysed by 1-pyrroline-4-hydroxy-2-carboxylate deaminase: BCAM1266.
4. 2,5-Dioxopentanoate => 2-Oxoglutarate. 2,5-Dioxopentanoate + NADP+ + H2O <=> 2-Oxoglutarate + NADPH + H+ (R00264, EC 1.2.1.26). Catalysed by 2,5-dioxopentanoate dehydrogenase: BCAM1264, BCAM2514.

Reaction sequence 2 (genes listed for only part of it):
1. D-Arginine => 5-Guanidino-2-oxopentanoate. Reaction R11018. No gene is listed for this step.
2. 5-Guanidino-2-oxopentanoate => L-Arginine. 5-Guanidino-2-oxopentanoate + NADH + H+ + Ammonia <=> L-Arginine + NAD+ + H2O (R11031, EC 1.4.1.25). Catalysed by L-arginine dehydrogenase: BCAL3157. Alternatively: 5-Guanidino-2-oxopentanoate + NADPH + H+ + Ammonia <=> L-Arginine + NADP+ + H2O (R11032, EC 1.4.1.25). Catalysed by L-arginine dehydrogenase: BCAL3157.

Further reactions:
D-Ornithine <=> 5-Amino-2-oxopentanoic acid. D-Ornithine + 2-Oxo acid <=> 5-Amino-2-oxopentanoic acid + D-Amino acid (R02459, EC 2.6.1.21). Catalysed by D-alanine transaminase: BCAL0705.
D-Arginine <=> 5-Guanidino-2-oxopentanoate. D-Arginine + 2-Oxo acid <=> 5-Guanidino-2-oxopentanoate + D-Amino acid (R02924, EC 2.6.1.21). Catalysed by D-alanine transaminase: BCAL0705.
L-Arginine <=> D-Arginine (R00567, EC 5.1.1.10). Catalysed by amino-acid racemase: BCAL2215.
L-Alanine <=> D-Alanine (R00401, EC 5.1.1.1). Catalysed by alanine racemase: dadX (BCAL2110), dadX (BCAM1204).
D-Alanine <=> Pyruvate. D-Alanine + 2-Oxoglutarate <=> Pyruvate + D-Glutamate (R01148, EC 2.6.1.21). Catalysed by D-alanine transaminase: BCAL0705.
D-Alanine => D-Alanyl-D-alanine. ATP + 2 D-Alanine <=> ADP + Orthophosphate + D-Alanyl-D-alanine (R01150, EC 6.3.2.4). Catalysed by D-alanine-D-alanine ligase: ddlB (BCAL3460).
D-Alanine <=> Pyruvate. D-Amino acid + Pyruvate <=> 2-Oxo acid + D-Alanine (R01344, EC 2.6.1.21). Catalysed by D-alanine transaminase: BCAL0705.
L-Glutamine <=> D-Glutamine (R00579, EC 5.1.1.10). Catalysed by amino-acid racemase: BCAL2215.
D-Glutamine => D-Glutamate. D-Glutamine + H2O <=> D-Glutamate + Ammonia (R01579, EC 3.5.1.2). Catalysed by glutaminase: glsA (BCAM2176).
D-Glutamate => UDP-N-acetylmuramoyl-L-alanyl-D-glutamate. ATP + UDP-N-acetylmuramoyl-L-alanine + D-Glutamate <=> ADP + Orthophosphate + UDP-N-acetylmuramoyl-L-alanyl-D-glutamate (R02783, EC 6.3.2.9). Catalysed by UDP-N-acetylmuramoylalanine--D-glutamate ligase: murD (BCAL3464).
N-Acetyl-D-glutamate <=> N-Acetyl-L-glutamate (R13097, EC 5.1.1.25). Catalysed by L-Ala-D/L-Glu epimerase / N-acetyl-D-glutamate racemase: BCAM0071.
L-Glutamate <=> D-Glutamate (R00260, EC 5.1.1.3). Catalysed by glutamate racemase: BCAL2289.
L-Serine <=> D-Serine (R00589, EC 5.1.1.10). Catalysed by amino-acid racemase: BCAL2215.
L-Ornithine <=> D-Ornithine (R00672, EC 5.1.1.10). Catalysed by amino-acid racemase: BCAL2215.
D-Phenylalanine => Phenylpyruvate. D-Phenylalanine + H2O + Quinone <=> Phenylpyruvate + Ammonia + Hydroquinone (R01374, EC 1.4.5.1). Catalysed by D-amino-acid dehydrogenase: BCAL0293, dadA (BCAL2933).
D-Phenylalanine <=> Phenylpyruvate. D-Phenylalanine + 2-Oxoglutarate <=> Phenylpyruvate + D-Glutamate (R01582, EC 2.6.1.21). Catalysed by D-alanine transaminase: BCAL0705.
L-Cysteine <=> D-Cysteine (R00903, EC 5.1.1.10). Catalysed by amino-acid racemase: BCAL2215.
L-Proline <=> D-Proline (R01255, EC 5.1.1.4). Catalysed by proline racemase: BCAM1488.
LL-2,6-Diaminoheptanedioate <=> meso-2,6-Diaminoheptanedioate (R02735, EC 5.1.1.7). Catalysed by diaminopimelate epimerase: dapF (BCAL0507), BCAM2747.
meso-2,6-Diaminoheptanedioate => L-Lysine. meso-2,6-Diaminoheptanedioate <=> L-Lysine + CO2 (R00451, EC 4.1.1.20). Catalysed by diaminopimelate decarboxylase: lysA (BCAM2076), BCAS0211.
L-Lysine <=> D-Lysine (R00460, EC 5.1.1.10). Catalysed by amino-acid racemase: BCAL2215.
D-Lysine => 6-Amino-2-oxohexanoate. D-Lysine + 2-Oxo acid <=> 6-Amino-2-oxohexanoate + D-Amino acid (R02851, EC 2.6.1.21). Catalysed by D-alanine transaminase: BCAL0705.

Name of this pathway: D-Amino acid metabolism - Burkholderia cenocepacia J2315
KEGG pathway bcj00470
Class: Metabolism > Metabolism of other amino acids

Modules complete in this genome:
Hydroxyproline degradation, trans-4-hydroxy-L-proline => 2-oxoglutarate (M00948)
